# 2-Oxocarboxylic acid metabolism - Kwoniella shandongensis
KEGG pathway ksn01210
Organism: Kwoniella shandongensis (Eukaryotes > Fungi > Basidiomycetes > Tremellomycetes)
Genes are placed on KEGG's reference pathway by orthology. The organism may not use every step.
Only part of this genome's gene assignments is listed here.
Class: Pathway map

Citrate cycle, first carbon oxidation, oxaloacetate => 2-oxoglutarate (module M00010, complete in this genome)
(1) Oxaloacetate + Acetyl-CoA => Citrate. Citrate + CoA <=> Acetyl-CoA + H2O + Oxaloacetate (R00351, EC 2.3.3.1). Catalysed by citrate synthase: CI109_101924 (43590709).
(2) Citrate => Isocitrate. Citrate <=> cis-Aconitate + H2O (R01325, EC 4.2.1.3). Catalysed by aconitate hydratase: CI109_102874 (43585365). Then: Isocitrate <=> cis-Aconitate + H2O (R01900, EC 4.2.1.3). Catalysed by aconitate hydratase: CI109_102874. Alternatively: Citrate <=> Isocitrate (R01324, EC 4.2.1.3). Catalysed by aconitate hydratase: CI109_102874.
(3) Isocitrate => 2-Oxoglutarate. Isocitrate + NADP+ <=> Oxalosuccinate + NADPH + H+ (R01899, EC 1.1.1.42). Catalysed by isocitrate dehydrogenase: CI109_100499 (43586958). Then: Oxalosuccinate <=> 2-Oxoglutarate + CO2 (R00268, EC 1.1.1.42). Catalysed by isocitrate dehydrogenase: CI109_100499. Alternatively: Isocitrate + NADP+ <=> 2-Oxoglutarate + CO2 + NADPH + H+ (R00267, EC 1.1.1.42). Catalysed by isocitrate dehydrogenase: CI109_100499. Alternatively: Isocitrate + NAD+ <=> 2-Oxoglutarate + CO2 + NADH + H+ (R00709, EC 1.1.1.41). Catalysed by isocitrate dehydrogenase (NAD+): CI109_107199 (43587782), CI109_106155 (43589061).

Ornithine biosynthesis, glutamate => ornithine (module M00028, complete in this genome)
(1) L-Glutamate => N-Acetyl-L-glutamate. Acetyl-CoA + L-Glutamate <=> CoA + N-Acetyl-L-glutamate (R00259, EC 2.3.1.1). Catalysed by amino-acid N-acetyltransferase: CI109_102468 (43588511).
(2) N-Acetyl-L-glutamate => N-Acetyl-L-glutamate 5-phosphate. ATP + N-Acetyl-L-glutamate <=> ADP + N-Acetyl-L-glutamate 5-phosphate (R02649, EC 2.7.2.8). Catalysed by N-acetyl-gamma-glutamyl-phosphate reductase / acetylglutamate kinase: CI109_105648 (43587664).
(3) N-Acetyl-L-glutamate 5-phosphate => N-Acetyl-L-glutamate 5-semialdehyde. N-Acetyl-L-glutamate 5-semialdehyde + Orthophosphate + NADP+ <=> N-Acetyl-L-glutamate 5-phosphate + NADPH + H+ (R03443, EC 1.2.1.38). Catalysed by N-acetyl-gamma-glutamyl-phosphate reductase / acetylglutamate kinase: CI109_105648.
(4) N-Acetyl-L-glutamate 5-semialdehyde => N-Acetylornithine. N-Acetylornithine + 2-Oxoglutarate <=> N-Acetyl-L-glutamate 5-semialdehyde + L-Glutamate (R02283, EC 2.6.1.11). Catalysed by acetylornithine aminotransferase: CI109_105161 (43587300).
(5) N-Acetylornithine => L-Ornithine. Reaction R00669 or R02282.

Lysine biosynthesis, 2-oxoglutarate => 2-oxoadipate (module M00433, complete in this genome)
(1) 2-Oxoglutarate + Acetyl-CoA => (R)-2-Hydroxybutane-1,2,4-tricarboxylate. Acetyl-CoA + H2O + 2-Oxoglutarate <=> (R)-2-Hydroxybutane-1,2,4-tricarboxylate + CoA (R00271, EC 2.3.3.14). Catalysed by homocitrate synthase: CI109_106630 (43592463).
(2) (R)-2-Hydroxybutane-1,2,4-tricarboxylate => (Z)-But-1-ene-1,2,4-tricarboxylate. (R)-2-Hydroxybutane-1,2,4-tricarboxylate <=> (Z)-But-1-ene-1,2,4-tricarboxylate + H2O (R03444, EC 4.2.1.-). Catalysed by homoaconitase: CI109_105379 (43591613).
(3) (Z)-But-1-ene-1,2,4-tricarboxylate => Homoisocitrate. Homoisocitrate <=> (Z)-But-1-ene-1,2,4-tricarboxylate + H2O (R04371, EC 4.2.1.36). Catalysed by homoaconitate hydratase: CI109_106987 (43586062).
(4) Homoisocitrate => 2-Oxoadipate. Homoisocitrate + NAD+ <=> 2-Oxoadipate + CO2 + NADH + H+ (R01934, EC 1.1.1.87). Catalysed by homoisocitrate dehydrogenase: CI109_103007 (43585495).

Valine/isoleucine biosynthesis, pyruvate => valine / 2-oxobutanoate => isoleucine (module M00019, partly present)
(1) Pyruvate => (S)-2-Acetolactate. (S)-2-Acetolactate + CO2 <=> 2 Pyruvate (R00226, EC 2.2.1.6). Catalysed by acetolactate synthase I/II/III large subunit: CI109_101823 (43586356); acetolactate synthase I/III small subunit: CI109_103093 (43585585).
(2) (S)-2-Acetolactate <=> 3-Hydroxy-3-methyl-2-oxobutanoic acid (R05071, EC 1.1.1.86). Catalysed by ketol-acid reductoisomerase: CI109_105620 (43587636).
(3) 3-Hydroxy-3-methyl-2-oxobutanoic acid => (R)-2,3-Dihydroxy-3-methylbutanoate. (R)-2,3-Dihydroxy-3-methylbutanoate + NADP+ <=> 3-Hydroxy-3-methyl-2-oxobutanoic acid + NADPH + H+ (R04440, EC 1.1.1.86). Catalysed by ketol-acid reductoisomerase: CI109_105620.
- Alternative to steps 2-3: (S)-2-Acetolactate => (R)-2,3-Dihydroxy-3-methylbutanoate. (R)-2,3-Dihydroxy-3-methylbutanoate + NADP+ <=> (S)-2-Acetolactate + NADPH + H+ (R04439, EC 1.1.1.86). Catalysed by ketol-acid reductoisomerase: CI109_105620.
(4) (R)-2,3-Dihydroxy-3-methylbutanoate => 3-Methyl-2-oxobutanoic acid. Reaction R04441.
(5) 3-Methyl-2-oxobutanoic acid <=> L-Valine. L-Valine + 2-Oxoglutarate <=> 3-Methyl-2-oxobutanoic acid + L-Glutamate (R01214, EC 2.6.1.42). Catalysed by branched-chain amino acid aminotransferase: CI109_103223 (43585714), CI109_107104 (43587687).
(6) New starting compound: 2-Oxobutanoate => (S)-2-Aceto-2-hydroxybutanoate. Pyruvate + 2-Oxobutanoate <=> (S)-2-Aceto-2-hydroxybutanoate + CO2 (R08648, EC 2.2.1.6). Catalysed by acetolactate synthase I/II/III large subunit: CI109_101823; acetolactate synthase I/III small subunit: CI109_103093.
(7) (S)-2-Aceto-2-hydroxybutanoate <=> (R)-3-Hydroxy-3-methyl-2-oxopentanoate (R05069, EC 1.1.1.86). Catalysed by ketol-acid reductoisomerase: CI109_105620.
(8) (R)-3-Hydroxy-3-methyl-2-oxopentanoate => (R)-2,3-Dihydroxy-3-methylpentanoate. (R)-2,3-Dihydroxy-3-methylpentanoate + NADP+ <=> (R)-3-Hydroxy-3-methyl-2-oxopentanoate + NADPH + H+ (R05068, EC 1.1.1.86). Catalysed by ketol-acid reductoisomerase: CI109_105620.
(9) (R)-2,3-Dihydroxy-3-methylpentanoate => (S)-3-Methyl-2-oxopentanoic acid. Reaction R05070.
(10) (S)-3-Methyl-2-oxopentanoic acid <=> L-Isoleucine. L-Isoleucine + 2-Oxoglutarate <=> (S)-3-Methyl-2-oxopentanoic acid + L-Glutamate (R02199, EC 2.6.1.42). Catalysed by branched-chain amino acid aminotransferase: CI109_103223, CI109_107104.

Further reactions
- D-erythro-3-Methylmalate => 2-Oxobutanoate. 2-Oxobutanoate + CO2 + NADH + H+ <=> D-erythro-3-Methylmalate + NAD+ (R00994, EC 1.1.1.85). Catalysed by 3-isopropylmalate dehydrogenase: CI109_107235 (43587818).
- (2R,3S)-3-Isopropylmalate => (2S)-2-Isopropyl-3-oxosuccinate. (2R,3S)-3-Isopropylmalate + NAD+ <=> (2S)-2-Isopropyl-3-oxosuccinate + NADH + H+ (R04426, EC 1.1.1.85). Catalysed by 3-isopropylmalate dehydrogenase: CI109_107235.
- L-Aspartate => 4-Phospho-L-aspartate. ATP + L-Aspartate <=> ADP + 4-Phospho-L-aspartate (R00480, EC 2.7.2.4). Catalysed by aspartate kinase: CI109_104174 (43588213).
- 4-Phospho-L-aspartate => L-Aspartate 4-semialdehyde. L-Aspartate 4-semialdehyde + Orthophosphate + NADP+ <=> 4-Phospho-L-aspartate + NADPH + H+ (R02291, EC 1.2.1.11). Catalysed by aspartate-semialdehyde dehydrogenase: CI109_101793 (43586386).
- 2-Oxoglutarate <=> L-Glutamate. L-Alanine + 2-Oxoglutarate <=> Pyruvate + L-Glutamate (R00258, EC 2.6.1.2). Catalysed by alanine transaminase: CI109_103774 (43585830).
- Links 2-Oxoglutarate + L-Phenylalanine and L-Glutamate + Phenylpyruvate. L-Phenylalanine + 2-Oxoglutarate <=> Phenylpyruvate + L-Glutamate (R00694, EC 2.6.1.1). Catalysed by aspartate aminotransferase, mitochondrial: CI109_105367 (43591629), CI109_105348 (43592224).
- Links 2-Oxoglutarate + L-Tyrosine and L-Glutamate + 3-(4-Hydroxyphenyl)pyruvate. L-Tyrosine + 2-Oxoglutarate <=> 3-(4-Hydroxyphenyl)pyruvate + L-Glutamate (R00734, EC 2.6.1.1). Catalysed by aspartate aminotransferase, mitochondrial: CI109_105367, CI109_105348.
- 2-Oxoglutarate => Succinyl-CoA. 2-Oxoglutarate + CoA + NAD+ <=> Succinyl-CoA + CO2 + NADH + H+ (R08549, EC 1.2.1.105). Catalysed by 2-oxoglutarate dehydrogenase E1 component: CI109_100238 (43591517); dihydrolipoyl dehydrogenase: CI109_106545 (43588025); 2-oxoglutarate dehydrogenase E2 component (dihydrolipoamide succinyltransferase): CI109_100176 (43591067).
- Homoisocitrate => Oxaloglutarate. Homoisocitrate + NAD+ <=> Oxaloglutarate + NADH + H+ (R04862, EC 1.1.1.87). Catalysed by homoisocitrate dehydrogenase: CI109_103007.
- Oxaloglutarate => 2-Oxoadipate. Oxaloglutarate <=> 2-Oxoadipate + CO2 (R01936, EC 1.1.1.87). Catalysed by homoisocitrate dehydrogenase: CI109_103007.
- 2-Oxoadipate => Glutaryl-CoA. 2-Oxoadipate + CoA + NAD+ <=> Glutaryl-CoA + CO2 + NADH + H+ (R01933, EC 1.2.1.-). Catalysed by dihydrolipoyl dehydrogenase: CI109_106545; 2-oxoglutarate dehydrogenase E2 component (dihydrolipoamide succinyltransferase): CI109_100176.
- Pyruvate => Acetyl-CoA. Pyruvate + CoA + NAD+ <=> Acetyl-CoA + CO2 + NADH + H+ (R00209, EC 1.2.1.104). Catalysed by pyruvate dehydrogenase E1 component subunit alpha: CI109_106346 (43592746); pyruvate dehydrogenase E1 component subunit beta: CI109_104916 (43591589); dihydrolipoyl dehydrogenase: CI109_106545; pyruvate dehydrogenase E2 component (dihydrolipoyllysine-residue acetyltransferase): CI109_102732 (43590242).
- 3-Methyl-2-oxobutanoic acid => 2-Methylpropanoyl-CoA. 3-Methyl-2-oxobutanoic acid + CoA + NAD+ <=> 2-Methylpropanoyl-CoA + CO2 + NADH + H+ (R01210, EC 1.2.1.25). Catalysed by 2-oxoisovalerate dehydrogenase E1 component subunit alpha: CI109_104688 (43590148); 2-oxoisovalerate dehydrogenase E1 component subunit beta: CI109_106321 (43592366); dihydrolipoyl dehydrogenase: CI109_106545.
- 2-Oxobutanoate <=> (S)-2-Aminobutanoate. (S)-2-Aminobutanoate + 2-Oxoglutarate <=> 2-Oxobutanoate + L-Glutamate (R10991, EC 2.6.1.42). Catalysed by branched-chain amino acid aminotransferase: CI109_103223, CI109_107104.
- (S)-3-Methyl-2-oxopentanoic acid => (S)-2-Methylbutanoyl-CoA. (S)-3-Methyl-2-oxopentanoic acid + CoA + NAD+ <=> (S)-2-Methylbutanoyl-CoA + CO2 + NADH + H+ (R03171, EC 1.2.1.25). Catalysed by 2-oxoisovalerate dehydrogenase E1 component subunit alpha: CI109_104688; 2-oxoisovalerate dehydrogenase E1 component subunit beta: CI109_106321; dihydrolipoyl dehydrogenase: CI109_106545.
- Oxaloacetate <=> L-Aspartate. L-Aspartate + 2-Oxoglutarate <=> Oxaloacetate + L-Glutamate (R00355, EC 2.6.1.1). Catalysed by aspartate aminotransferase, mitochondrial: CI109_105367, CI109_105348.
- (2R,3S)-3-Isopropylmalate => 4-Methyl-2-oxopentanoate. (2R,3S)-3-Isopropylmalate + NAD+ <=> 4-Methyl-2-oxopentanoate + CO2 + NADH + H+ (R10052, EC 1.1.1.85). Catalysed by 3-isopropylmalate dehydrogenase: CI109_107235.
- 4-Methyl-2-oxopentanoate <=> L-Leucine. L-Leucine + 2-Oxoglutarate <=> 4-Methyl-2-oxopentanoate + L-Glutamate (R01090, EC 2.6.1.42). Catalysed by branched-chain amino acid aminotransferase: CI109_103223, CI109_107104.
- 4-Methyl-2-oxopentanoate => 3-Methylbutanoyl-CoA. 4-Methyl-2-oxopentanoate + CoA + NAD+ <=> 3-Methylbutanoyl-CoA + CO2 + NADH + H+ (R01651, EC 1.2.1.25). Catalysed by 2-oxoisovalerate dehydrogenase E1 component subunit alpha: CI109_104688; 2-oxoisovalerate dehydrogenase E1 component subunit beta: CI109_106321; dihydrolipoyl dehydrogenase: CI109_106545.
- L-Alanine <=> Pyruvate. L-Alanine + Glyoxylate <=> Pyruvate + Glycine (R00369, EC 2.6.1.44). Catalysed by alanine-glyoxylate transaminase / serine-glyoxylate transaminase / serine-pyruvate transaminase: CI109_101461 (43590453).
- Links 2-Oxo-5-methylthiopentanoic acid and Homomethionine. 2-Oxo-5-methylthiopentanoic acid + L-Amino acid <=> Homomethionine + 2-Oxo acid (R08622, EC 2.6.1.-). Catalysed by branched-chain amino acid aminotransferase: CI109_103223, CI109_107104.
- Links 2-Oxo-6-methylthiohexanoic acid and Dihomomethionine. 2-Oxo-6-methylthiohexanoic acid + L-Amino acid <=> Dihomomethionine + 2-Oxo acid (R08626, EC 2.6.1.-). Catalysed by branched-chain amino acid aminotransferase: CI109_103223, CI109_107104.

Modules complete in this genome
- Ornithine biosynthesis, glutamate => ornithine (M00028)
- Citrate cycle, first carbon oxidation, oxaloacetate => 2-oxoglutarate (M00010)
- Citrate cycle, second carbon oxidation, 2-oxoglutarate => oxaloacetate (M00011)
- Lysine biosynthesis, 2-oxoglutarate => 2-oxoadipate (M00433)
- Pyruvate oxidation, pyruvate => acetyl-CoA (M00307)
